Generated from BioCyc Pathway/Genome Database (SystemsBioinformatics/pub-data): 4-oxopentanoate degradation
Organism: Pseudomonas putida KT2440
3 reactions and 7 genes.
The model file names no subsystems; reactions are grouped by the subsystem or pathway that their identifiers have in BiGG, VMH, KEGG or MetaCyc, so a group may be only a fragment of its pathway.

- 4-oxopentanoate + ATP + CoA => 4-oxopentanoyl-CoA + AMP + diphosphate in the CCO-CYTOSOL. RXN-19185 (EC 6.2.1.2), encoded by PP_3458. BIOCYC: RXN-19185
- 4-hydroxypentanoate + ATP + CoA => 4-hydroxypentanoyl-CoA + AMP + diphosphate in the CCO-CYTOSOL. RXN-19192 (EC 6.2.1.2), encoded by PP_3458. BIOCYC: RXN-19192
- 3-oxopentanoyl-CoA + CoA => propanoyl-CoA + acetyl-CoA in the CCO-CYTOSOL. RXN-12561 (EC 2.3.1.9), encoded by (PP_2215) or (PP_4636) or (PP_3754) or (PP_2137) or (PP_2051) or (PP_1377). BIOCYC: RXN-12561